bin26_SPAdes_re-assembly_contigs.fa_assembly.RAST.mdl (vicru93/Community-scale-metabolic-modelling-in-AD): Vitamin B6 metabolism
Organism: an organism or community that the file does not name
4 reactions and 8 genes.
The model file names no subsystems; reactions are grouped by the subsystem or pathway that their identifiers have in BiGG, VMH, KEGG or MetaCyc, so a group may be only a fragment of its pathway.

1. 4-phospho-D-erythronate:NAD+ 2-oxidoreductase (rxn02939_c0), EC 1.1.1.290
   NAD + 4-Phosphoerythronate ⇌ NADH + H+ + 2-Oxo-3-hydroxy-4-phosphobutanoate  (cytosol)
   Genes: bin26_SPAdes_re-assembly_contigs.fa_assembly.RAST.CDS.2220_mRNA and bin26_SPAdes_re-assembly_contigs.fa_assembly.RAST.CDS.2220

2. O-Phospho-4-hydroxy-L-threonine:2-oxoglutarate aminotransferase (rxn03445_c0), EC 2.6.1.52
   2-Oxoglutarate + 4-(Phosphonooxy)-threonine ⇌ L-Glutamate + 2-Oxo-3-hydroxy-4-phosphobutanoate  (cytosol)
   Genes: bin26_SPAdes_re-assembly_contigs.fa_assembly.RAST.CDS.1804 and bin26_SPAdes_re-assembly_contigs.fa_assembly.RAST.CDS.1804_mRNA and bin26_SPAdes_re-assembly_contigs.fa_assembly.RAST.CDS.392 and bin26_SPAdes_re-assembly_contigs.fa_assembly.RAST.CDS.392_mRNA

3. O-Phospho-4-hydroxy-L-threonine phospho-lyase (adding water) (rxn03446_c0), EC 4.2.3.1
   H2O + 4-(Phosphonooxy)-threonine → Phosphate + 4-Hydroxy-L-threonine  (cytosol)
   Genes: bin26_SPAdes_re-assembly_contigs.fa_assembly.RAST.CDS.291 and bin26_SPAdes_re-assembly_contigs.fa_assembly.RAST.CDS.291_mRNA

4. Pyridoxal 5-phosphate synthase (rxn05144_c0)
   L-Glutamine + Glyceraldehyde3-phosphate + D-Ribulose5-phosphate → 3 H2O + Phosphate + Pyridoxal phosphate + L-Glutamate + H+  (cytosol)

Genes: bin26_SPAdes_re-assembly_contigs.fa_assembly.RAST.CDS.2220_mRNA, bin26_SPAdes_re-assembly_contigs.fa_assembly.RAST.CDS.2220, bin26_SPAdes_re-assembly_contigs.fa_assembly.RAST.CDS.291, bin26_SPAdes_re-assembly_contigs.fa_assembly.RAST.CDS.291_mRNA, bin26_SPAdes_re-assembly_contigs.fa_assembly.RAST.CDS.1804, bin26_SPAdes_re-assembly_contigs.fa_assembly.RAST.CDS.1804_mRNA, bin26_SPAdes_re-assembly_contigs.fa_assembly.RAST.CDS.392, bin26_SPAdes_re-assembly_contigs.fa_assembly.RAST.CDS.392_mRNA